Lactobacillus plantarum subsp. plantarum ATCC 14917 = JCM 1149 = CGMCC 1.2437 (Tjmoutinho/Lactobacillus), a genome-scale metabolic model of Lactiplantibacillus plantarum subsp. plantarum ATCC 14917 = JCM 1149 = CGMCC 1.2437: subsystems with one or two reactions
The model file names no subsystems; reactions are grouped by the subsystem or pathway that their identifiers have in BiGG, VMH, KEGG or MetaCyc, so a group may be only a fragment of its pathway.

Biosynthesis of siderophore group nonribosomal peptides
- H2O + Isochorismate -> Pyruvate + 2,3-Dihydroxy-2,3-dihydrobenzoate in the cytosol. Isochorismate pyruvate-hydrolase (EC 3.3.2.1), encoded by 525338_._16_._peg_._1191.

Limonene and pinene degradation
- H2O + NAD + trans-2-Methyl-5-isopropylhexa-2,5-dienal <-> NADH + 2 H+ + trans-2-Methyl-5-isopropylhexa-2,5-dienoic acid in the cytosol. trans-2-Methyl-5-isopropylhexa-2,5-dienal dehydrogenase (EC 1.2.1.-), encoded by 525338_._16_._peg_._1970.
- H2O + NAD + cis-2-Methyl-5-isopropylhexa-2,5-dienal <-> NADH + 2 H+ + cis-2-Methyl-5-isopropylhexa-2,5-dienoic acid in the cytosol. cis-2-Methyl-5-isopropylhexa-2,5-dienal dehydrogenase (EC 1.2.1.-), encoded by 525338_._16_._peg_._1970.

S-adenosyl-L-methionine cycle I
- S-Ribosylhomocysteine -> Homocysteine + 4-5-dihydroxy-2-3-pentanedione in the cytosol. S-ribosylhomocysteine lyase (EC 4.4.1.21), encoded by 525338_._16_._peg_._2984.

superpathway of purines degradation in plants
- H2O + H+ + Guanosine <-> NH3 + Xanthosine in the cytosol. Guanosine aminohydrolase (EC 3.5.4.15), encoded by 525338_._16_._peg_._1955.

homospermidine biosynthesis
- Putrescine + Spermidine <-> 1,3-Propanediamine + Homospermidine in the cytosol. Spermidine:putrescine 4-aminobutyltransferase (propane-1,3-diamine-forming) (EC 2.5.1.44, 2.5.1.45), encoded by 525338_._16_._peg_._2014.

(aminomethyl)phosphonate degradation
- H2O + PPi -> 2 Phosphate + H+ in the cytosol. diphosphate phosphohydrolase (EC 3.6.1.1), encoded by 525338_._16_._peg_._1352.

Tropane, piperidine and pyridine alkaloid biosynthesis
- 2 Putrescine <-> NH3 + Homospermidine in the cytosol. Putrescine:putrescine 4-aminobutyltransferase (ammonia-forming) (EC 2.5.1.44), encoded by 525338_._16_._peg_._2014.

Ascorbate and aldarate metabolism
- D-Mucic acid -> H2O + 5-Dehydro-4-deoxy-D-glucarate in the cytosol. galactarate hydro-lyase (5-dehydro-4-deoxy-D-glucarate-forming) (EC 4.2.1.42), encoded by 525338_._16_._peg_._1572 or 525338_._16_._peg_._1581 or 525338_._16_._peg_._1585.
- Phosphate + H+ + GDP-L-galactose <-> GDP + L-Galactose 1-phosphate in the cytosol. rxn07493 (EC 2.7.7.-, 2.7.7.69), encoded by 525338_._16_._peg_._1382.

2-deoxy-D-glucose 6-phosphate degradation
- NAD + 2-Deoxy-D-gluconate <-> NADH + H+ + 3-Dehydro-2-deoxy-D-gluconate in the cytosol. 2-deoxy-D-gluconate 3-dehydrogenase (EC 1.1.1.125), encoded by 525338_._16_._peg_._2546.

Inositol phosphate metabolism
- H2O + Inositol 1-phosphate -> Phosphate + L-Inositol in the cytosol. 1D-myo-Inositol 1-phosphate phosphohydrolase (EC 3.1.3.25), encoded by 525338_._16_._peg_._1782.
- H2O + Inositol 4-phosphate -> Phosphate + L-Inositol in the cytosol. 1D-myo-Inositol 4-phosphate phosphohydrolase (EC 3.1.3.25), encoded by 525338_._16_._peg_._1782.

pyruvate fermentation to opines
- H2O + NAD + beta-Alanopine <-> NADH + Pyruvate + H+ + beta-Alanine in the cytosol. N-(D-1-carboxyethyl)-beta-alanine:NAD+ oxidoreductase (beta-alanine-forming) (EC 1.5.1.26), encoded by 525338_._16_._peg_._1378.

L-proline biosynthesis II (from arginine)
- H2O + 2 H+ + Citrulline <-> CO2 + NH3 + Ornithine in the cytosol. L-Citrulline N5-carbamoyldihydrolase (EC 3.5.1.20), encoded by 525338_._16_._peg_._1734 or 525338_._16_._peg_._1971 or 525338_._16_._peg_._2580 or 525338_._16_._peg_._260.

poly(ribitol phosphate) wall teichoic acid biosynthesis I (B. subtilis)
- UDP-N-acetyl-D-mannosamine + Undecaprenyl diphospho N-acetyl-glucosamine <-> UDP + N-Acetyl-beta-D-mannosaminyl-1,4-N-acetyl-D- glucosaminyldiphosphoundecaprenol in the cytosol. UDP-N-acetyl-D-mannosamine:N-acetyl-beta-D-glucosaminyldiphosphoundecaprenol beta-1,4-N-acetylmannosaminyltransferase (EC 2.4.1.187), encoded by 525338_._16_._peg_._747.

fructan biosynthesis
- 2 Sucrose <-> D-Glucose + 1F-beta-D-Fructosylsucrose in the cytosol. sucrose:sucrose 1'-beta-D-fructosyltransferase (EC 2.4.1.99), encoded by 525338_._16_._peg_._2124 or 525338_._16_._peg_._746.

glycerol degradation I
- Glycerol [cytosol] <-> Glycerol [extracellular]. glycerol transport in/out via diffusion reversible, encoded by 525338_._16_._peg_._1597 or 525338_._16_._peg_._172 or 525338_._16_._peg_._1802 or 525338_._16_._peg_._225 or 525338_._16_._peg_._2491.

citrate lyase activation
- ATP + Dephospho-CoA <-> Adenine + 2'-(5''-triphosphoribosyl)-3'-dephospho-CoA in the cytosol. ATP:3'-dephospho-CoA 5-triphosphoribosyltransferase (EC 2.4.2.52, 2.7.8.25), encoded by 525338_._16_._peg_._587.

Clavulanic acid biosynthesis
- L-Arginine + Glyceraldehyde3-phosphate <-> Phosphate + H+ + L-N2-(2-Carboxyethyl)arginine in the cytosol. rxn03762 (EC 2.5.1.66), encoded by 525338_._16_._peg_._599 or 525338_._16_._peg_._977.

Synthesis and degradation of ketone bodies
- H2O + Acetyl-CoA + Acetoacetyl-CoA -> CoA + H+ + HMG-CoA in the cytosol. acetyl-CoA:acetoacetyl-CoA C-acetyltransferase (thioester-hydrolysing, carboxymethyl-forming) (EC 2.3.3.10, 4.1.3.5), encoded by 525338_._16_._peg_._1548.

Arachidonic acid metabolism
- 2 GSH + 15(S)-HPETE <-> H2O + Oxidized glutathione + 15(S)-HETE in the cytosol. Glutathione: 15-HPETE oxidoreductase (EC 1.11.1.9), encoded by 525338_._16_._peg_._127.
- 2 GSH + 5(S)-HPETE <-> H2O + Oxidized glutathione + 5-HETE in the cytosol. Glutathione: 5-HPETE oxidoreductase (EC 1.11.1.9), encoded by 525338_._16_._peg_._127.

Ether lipid metabolism
- CMP + 2 H+ + Plasmenylethanolamine <-> CDPethanolamine + 1-Alkenyl-2-acylglycerol in the cytosol. rxn07261 (EC 2.7.8.1), encoded by 525338_._16_._peg_._1152.
- CDPethanolamine + 1-Alkyl-2-acylglycerol <-> CMP + 2 H+ + 1-Alkyl-2-acylglycerophosphoethanolamine in the cytosol. CDPethanolamine:1-alkyl-2-acylglycerol ethanolaminephosphotransferase (EC 2.7.8.1), encoded by 525338_._16_._peg_._1152.

Lipoic acid metabolism
- ATP + Lipoate <-> PPi + Lipoyl-AMP in the cytosol. ATP:lipoate adenylyltransferase (EC 2.7.7.63), encoded by 525338_._16_._peg_._2021 or 525338_._16_._peg_._2090.

succinoglycan biosynthesis
- UDP-galactose + Undecaprenylphosphate <-> UMP + alpha-D-Galactosyl-diphosphoundecaprenol in the cytosol. UDP galactose:undecaprenyl-phosphate galactose phosphotransferase (EC 2.7.8.6), encoded by 525338_._16_._peg_._1034 or 525338_._16_._peg_._1576 or 525338_._16_._peg_._886.

Polycyclic aromatic hydrocarbon degradation
- H2O + NAD + 1-Hydroxy-2-naphthaldehyde <-> NADH + 2 H+ + 1-Hydroxy-2-naphthoate in the cytosol. rxn03921 (EC 1.2.1.-), encoded by 525338_._16_._peg_._1970.
- H2O + NAD + o-Formylbenzoic acid <-> NADH + 2 H+ + Phthalate in the cytosol. 2-formylbenzoate:NAD+ oxidoreductase (EC 1.2.1.78), encoded by 525338_._16_._peg_._1970.

Chloroalkane and chloroalkene degradation
- NAD + trans-3-Chloro-2-propene-1-ol <-> NADH + H+ + 3-Chloroallyl aldehyde in the cytosol. trans-3-Chloro-2-propene-1-ol:NAD+ oxidoreductase (EC 1.1.1.1), encoded by 525338_._16_._peg_._1196 or 525338_._16_._peg_._2911 or 525338_._16_._peg_._336 or 525338_._16_._peg_._37 or 525338_._16_._peg_._472.
- NAD + cis-3-Chloro-2-propene-1-ol <-> NADH + H+ + cis-3-Chloroallyl aldehyde in the cytosol. cis-3-Chloro-2-propene-1-ol:NAD+ oxidoreductase (EC 1.1.1.1), encoded by 525338_._16_._peg_._1196 or 525338_._16_._peg_._2911 or 525338_._16_._peg_._336 or 525338_._16_._peg_._37 or 525338_._16_._peg_._472.

Flavone and flavonol biosynthesis
- S-Adenosyl-L-methionine + Apigenin <-> S-Adenosyl-homocysteine + H+ + Acacetin in the cytosol. S-Adenosyl-L-methionine:5,7,4'-trihydroxyflavone 4'-O-methyltransferase (EC 2.1.1.75), encoded by 525338_._16_._peg_._1227 or 525338_._16_._peg_._3044.

Butanoate metabolism
- ACTN <-> (S)-Acetoin in the cytosol. (R)-Acetoin racemase (EC 5.1.2.4), encoded by 525338_._16_._peg_._2777.

rubber biosynthesis
- Isopentenyldiphosphate + Farnesyldiphosphate -> PPi + H+ + trans,trans,cis-Geranylgeranyl diphosphate in the cytosol. Farnesyl diphosphate:Isopentenyl diphosphate farnesyl cistransferase (EC 2.5.1.-), encoded by 525338_._16_._peg_._1534.

Nitrogen metabolism
- H2O + NADP + Nitrite <-> NADPH + H+ + Nitrate in the cytosol. nitrite:NADP+ oxidoreductase (EC 1.7.1.2, 1.7.1.3), encoded by 525338_._16_._peg_._3127.

sophoraflavanone G biosynthesis
- DMAPP + Leachianone G <-> PPi + H+ + Sophoraflavanone G in the cytosol. dimethylallyl-diphosphate:leachianone-G 2''-dimethylallyltransferase (EC 2.5.1.71), encoded by 525338_._16_._peg_._2737.

galactitol degradation
- NAD + Galactitol 1-phosphate <-> NADH + L-Tagatose 6-phosphate in the cytosol. galactitol-1-phosphate:NAD+ oxidoreductase (EC 1.1.1.251), encoded by 525338_._16_._peg_._2589.

glycerol degradation V
- Phosphoenolpyruvate + Glycerone <-> Pyruvate + Glycerone-phosphate in the cytosol. Phosphoenolpyruvate:glycerone phosphotransferase (EC 2.7.1.121), encoded by 525338_._16_._peg_._173 or 525338_._16_._peg_._173 or 525338_._16_._peg_._174 or (525338_._16_._peg_._175 or 525338_._16_._peg_._176).

Fatty Acid Degradation
- NAD + 1-Alcohol <-> NADH + H+ + RCHO in the cytosol. primary_alcohol:NAD+ oxidoreductase (EC 1.1.1.1, 1.1.1.71), encoded by 525338_._16_._peg_._1196 or 525338_._16_._peg_._2911 or 525338_._16_._peg_._336 or 525338_._16_._peg_._37 or 525338_._16_._peg_._472.
- 2 Acetyl-CoA -> CoA + Acetoacetyl-CoA in the cytosol. Acetyl-CoA:acetyl-CoA C-acetyltransferase (EC 2.3.1.9), no gene assigned.

heterolactic fermentation
- NAD + 6-Phospho-D-gluconate <-> NADH + CO2 + D-Ribulose5-phosphate in the cytosol. rxn11040 (EC 1.1.1.343, 1.1.1.44), encoded by 525338_._16_._peg_._2703 or 525338_._16_._peg_._905.

ATP biosynthesis
- ADP [cytosol] + Phosphate [cytosol] + 4 H+ [extracellular] <-> H2O [cytosol] + ATP [cytosol] + 3 H+ [cytosol]. F(1)-ATPase (EC 3.6.3.14, 7.1.2.2), encoded by 525338_._16_._peg_._595 and 525338_._16_._peg_._596 and 525338_._16_._peg_._597 and 525338_._16_._peg_._598.

D-Alanine metabolism
- L-Alanine <-> D-Alanine in the cytosol. alanine racemase (EC 5.1.1.1), encoded by 525338_._16_._peg_._965 or 525338_._16_._peg_._2688.
- ATP + 2 D-Alanine -> ADP + Phosphate + H+ + Ala-Ala in the cytosol. D-AlanineD-Alanine ligase (ADP-forming) (EC 6.3.2.4), no gene assigned.

Citrate cycle (TCA cycle)
- L-Malate <-> H2O + Fumarate in the cytosol. (S)-malate hydro-lyase (fumarate-forming) (EC 4.2.1.2), encoded by 525338_._16_._peg_._860.

Lipopolysaccharide biosynthesis
- CTP + KDO -> PPi + H+ + CMP-KDO in the cytosol. CTP:3-deoxy-D-manno-octulosonate cytidylyltransferase (EC 2.7.7.38), encoded by 525338_._16_._peg_._1533.

superpathway of methylglyoxal degradation
- D-Lactate + Ubiquinone-8 -> Pyruvate + Ubiquinol-8 in the cytosol. D-lactate dehydrogenase (EC 1.1.-.-, 1.1.2.4, 1.1.5.-), encoded by 525338_._16_._peg_._1540 or 525338_._16_._peg_._2243.

aerobic respiration I (cytochrome c)
- NADH + H+ + Ubiquinone-8 -> NAD + Ubiquinol-8 in the cytosol. dihydronicotinamide adenine dinucleotide-coenzyme Q reductase (EC 1.6.5.2, 1.6.5.3, 1.6.5.9), encoded by 525338_._16_._peg_._54.

dibenzothiophene desulfurization
- H2O + 2'-Hydroxybiphenyl-2-sulfinate <-> Sulfite + 2-Biphenylol in the cytosol. 2'-hydroxybiphenyl-2-sulfinate sulfohydrolase (EC 3.13.1.3), encoded by 525338_._16_._peg_._151 or 525338_._16_._peg_._154 or 525338_._16_._peg_._169.

lactose degradation II
- H2O + 3-Ketolactose <-> beta-D-Glucose + 3-Keto-beta-D-galactose in the cytosol. 3-Ketolactose galactohydrolase (EC 3.2.1.23), encoded by 525338_._16_._peg_._2517.

Carotenoid biosynthesis
- Violaxanthin <-> Neoxanthin in the cytosol. violaxanthin-neoxanthin isomerase (epoxide-opening) (EC 5.3.99.9), encoded by 525338_._16_._peg_._3040 or 525338_._16_._peg_._722.
- 9'-cis-Neoxanthin <-> 9-cis-Violaxanthin in the cytosol. violaxanthin-neoxanthin isomerase (epoxide-opening) (EC 5.3.99.9), encoded by 525338_._16_._peg_._3040 or 525338_._16_._peg_._722.

Cyanoamino acid metabolism
- (Z)-Phenylacetaldehyde oxime <-> H2O + Benzyl cyanide in the cytosol. (Z)-phenylacetaldehyde-oxime hydro-lyase (EC 4.99.1.7), encoded by 525338_._16_._peg_._965.

ophiobolin F biosynthesis
- Isopentenyldiphosphate + Geranylgeranyl diphosphate -> PPi + H+ + pendp in the cytosol. geranylgeranyl-diphosphate:isopentenyl-diphosphate transtransferase (EC 2.5.1.81), encoded by 525338_._16_._peg_._2404 or 525338_._16_._peg_._2405.

Metabolism of xenobiotics by cytochrome P450
- NADH + H+ + Chloral hydrate <-> H2O + NAD + Trichloroethanol in the cytosol. Trichloroethanol:NAD+ oxidoreductase (EC 1.1.1.1), encoded by 525338_._16_._peg_._1196 or 525338_._16_._peg_._2911 or 525338_._16_._peg_._336 or 525338_._16_._peg_._37 or 525338_._16_._peg_._472.

Glycosphingolipid biosynthesis - ganglio series
- CMP-N-acetylneuraminate + GM3 <-> CMP + H+ + GD3 in the cytosol. CMP-N-acetylneuraminate:alpha-N-acetylneuraminyl-2,3-beta-D-galactoside alpha-2,8-N-acetylneuraminyltransferase (EC 2.4.99.8), encoded by 525338_._16_._peg_._2759.
- H2O + GM1 <-> Galactose + GM2 in the cytosol. D-Galactosyl-N-acetyl-D-galactosaminyl-(N-acetylneuraminyl)-D- galactosyl-D-glucosylceramide galactohydrolase (EC 3.2.1.23), encoded by 525338_._16_._peg_._2517.

Benzoate degradation
- H+ + 4-Carboxymuconolactone -> CO2 + 3-oxoadipate-enol-lactone in the cytosol. 4-Carboxymuconolactone carboxy-lyase (EC 4.1.1.44), encoded by 525338_._16_._peg_._2929.
- H2O + NADP + CO2 + Quinol -> NADPH + O2 + 2 H+ + 4-Hydroxybenzoate in the cytosol. 4-hydroxybenzoate,NADPH:oxygen oxidoreductase (1-hydroxylating, decarboxylating) (EC 1.14.13.64), no gene assigned.

L-methionine salvage from L-homocysteine
- Homocysteine + S-Methyl-L-methionine <-> 2 L-Methionine + H+ in the cytosol. S-methylmethionine homocysteine transmethylase (EC 2.1.1.10), encoded by 525338_._16_._peg_._1756.

Zeatin biosynthesis
- ATP + DMAPP <-> PPi + H+ + Isopentenyl-ATP in the cytosol. 2-Isopentenyl-diphosphate:ATP delta2-isopentenyltransferase (EC 2.5.1.-, 2.5.1.112), encoded by 525338_._16_._peg_._3148.
- ADP + DMAPP <-> PPi + H+ + Isopentenyl-ADP in the cytosol. 2-Isopentenyl-diphosphate:ADP delta2-isopentenyltransferase (EC 2.5.1.-, 2.5.1.112), encoded by 525338_._16_._peg_._3148.

L-lysine biosynthesis V
- NADPH + H+ + N2-Acetyl-L-aminoadipyl-delta-phosphate -> NADP + Phosphate + N2-Acetyl-L-aminoadipate semialdehyde in the cytosol. rxn04658 (EC 1.2.1.-), encoded by 525338_._16_._peg_._1970.

Sesquiterpenoid and triterpenoid biosynthesis
- Farnesyldiphosphate <-> PPi + H+ + alpha-Farnesene in the cytosol. (2E,6E)-farnesyl-diphosphate lyase [(3E,6E)-alpha-farnesene-forming] (EC 4.2.3.46), encoded by 525338_._16_._peg_._1520.

Drug metabolism - other enzymes
- PRPP + 5-FU <-> PPi + 5-Fluorouridine monophosphate in the cytosol. 5-fluorouridine monophosphate:diphosphate phospho-alpha-D-ribosyl-transferase (EC 2.4.2.10), encoded by 525338_._16_._peg_._2081.
- H2O + H+ + 5'-Deoxy-5-fluorocytidine <-> NH3 + Doxifluridine in the cytosol. 5'-deoxy-5-fluorocytidine aminohydrolase (EC 3.5.4.5), encoded by 525338_._16_._peg_._2756.

Styrene degradation
- H2O + Acrylamide -> NH3 + Acrylate in the cytosol. AMID5 (EC 3.5.1.4), encoded by 525338_._16_._peg_._1094.

C5-Branched dibasic acid metabolism
- CO2 + 2-Oxobutyrate <-> H+ + Methyloxaloacetate in the cytosol. methyloxaloacetate carboxy-lyase (2-oxobutanoate-forming) (EC 4.1.1.3), encoded by 525338_._16_._peg_._1261.

Tyrosine metabolism
- O2 + 2 p-hydroxyphenylpyruvate <-> 2 CO2 + 2 4-Hydroxyphenylacetate in the cytosol. 4-Hydroxyphenylpyruvate:oxygen oxidoreductase (decarboxylating) (EC 1.2.3.13), encoded by 525338_._16_._peg_._2010 or 525338_._16_._peg_._2223 or 525338_._16_._peg_._2225 or 525338_._16_._peg_._2617 or 525338_._16_._peg_._2619.
- NAD + 3,4-Dihydroxyphenylethyleneglycol <-> NADH + H+ + 3,4-Dihydroxymandelaldehyde in the cytosol. 3,4-Dihydroxyphenylethyleneglycol:NAD+ oxidoreductase (EC 1.1.1.1), encoded by 525338_._16_._peg_._1196 or 525338_._16_._peg_._2911 or 525338_._16_._peg_._336 or 525338_._16_._peg_._37 or 525338_._16_._peg_._472.

sedoheptulose bisphosphate bypass
- ATP + Sedoheptulose7-phosphate <-> ADP + H+ + Sedoheptulose 1,7-bisphosphate in the cytosol. ATP:Sedoheptulose 7-phosphate 1-phosphotransferase (EC 2.7.1.11), encoded by 525338_._16_._peg_._1403 or (525338_._16_._peg_._2364 or 525338_._16_._peg_._549).

pentose phosphate pathway (oxidative branch) I
- NADP + D-glucose-6-phosphate <-> NADPH + H+ + 6-phospho-D-glucono-1-5-lactone in the cytosol. D-glucose-6-phosphate:NADP+ 1-oxidoreductase (EC 1.1.1.363, 1.1.1.49), encoded by 525338_._16_._peg_._2049.

superpathway of pentose and pentitol degradation
- D-Arabinonate <-> H2O + 2-Dehydro-3-deoxy-D-xylonate in the cytosol. D-Arabinonate hydro-lyase (EC 4.2.1.5), encoded by 525338_._16_._peg_._197.

superpathway of ergosterol biosynthesis I
- NADP + 2 PPi + H+ + Supraene -> NADPH + 2 Farnesyldiphosphate in the cytosol. Squalene synthase (EC 2.5.1.21), no gene assigned.

L-leucine degradation I
- NAD + CoA + 4MOP -> NADH + CO2 + Isovaleryl-CoA in the cytosol. 4-methyl-2-oxopentanoate:NAD+ oxidoreductase (CoA-mehtylpropanoylating) (EC 1.2.1.25), no gene assigned.

enterobacterial common antigen biosynthesis
- UDP-N-acetylglucosamine + Undecaprenylphosphate -> UMP + Undecaprenyl diphospho N-acetyl-glucosamine in the cytosol. UDP-N-acetyl-D-glucosamine:undecaprenyl-phosphate N-acetyl-D-glucosamine phosphotransferase (EC 2.7.8.33), no gene assigned.

L-isoleucine degradation I
- NAD + CoA + 3MOP -> NADH + CO2 + 2-Methylbutyryl-CoA in the cytosol. (S)-3-methyl-2-oxopentanoate:NAD+ 2-oxidoreductase (CoA-methylbutanoylating) (EC 1.2.1.-, 1.2.1.25), no gene assigned.